CFT073 (PaulineGHG/aucomana): L-ascorbate degradation III
Organism: an organism or community that the file does not name
3 reactions.

1. L-Ascorbate:hydrogen-peroxide oxidoreductase (RXN-12440)
   2 L-ascorbate + hydrogen peroxide -> L-ascorbate + dehydroascorbate + 2 H2O  (cytosol)

2. RXN-12869
   2 dehydroascorbate + dioxygen -> 2 cyclic-2,3-O-oxalyl-L-threonate  (cytosol)

3. RXN-12872
   cyclic-2,3-O-oxalyl-L-threonate -> cyclic- 3,4-O-oxalyl-L-threonate  (cytosol)